Gut microbiome atlas model msp_0183: Pantothenate and CoA biosynthesis
Organism: [Acetobacter] sp. 46 36 & CAG:267 / Alphaproteobacteria bacterium UBA7083 (metagenomic species pangenome msp_0183)
7 reactions.
The model file names no subsystems; reactions are grouped by the subsystem or pathway that their identifiers have in BiGG, VMH, KEGG or MetaCyc, so a group may be only a fragment of its pathway.

reaction | equation | compartment | EC | gene rule | PMID
rxn02186: 2,3-Dihydroxy-3-methylbutanoate:NADP+ oxidoreductase (isomerizing) | NADPH + H+ + ALCTT => NADP + 2,3-Dihydroxy-isovalerate | cytosol | 1.1.1.86 | - | -
rxn00898: 2,3-Dihydroxy-3-methylbutanoate hydro-lyase | 2,3-Dihydroxy-isovalerate => H2O + 3-Methyl-2-oxobutanoate | cytosol | 4.2.1.9 | - | -
rxn02341: N-[(R)-4'-Phosphopantothenoyl]-L-cysteine carboxy-lyase | H+ + (R)-4'-Phosphopantothenoyl-L-cysteine => CO2 + Phosphopantetheine | cytosol | 4.1.1.36 | - | -
rxn02175: ATP:pantetheine-4'-phosphate adenylyltransferase | ATP + Phosphopantetheine <=> PPi + Dephospho-CoA | cytosol | 2.7.7.3 | - | -
rxn00100: ATP:dephospho-CoA 3'-phosphotransferase | ATP + Dephospho-CoA => ADP + CoA | cytosol | 2.7.1.24 | - | -
rxn06023: CoA:apo-[acyl-carrier-protein] pantetheinephosphotransferase | CoA + apo-ACP => Adenosine 3-5-bisphosphate + ACP | cytosol | 2.7.8.7 | - | -
rxn12510: ATP:pantothenate 4'-phosphotransferase | ATP + PAN => ADP + 4-phosphopantothenate | cytosol | 2.7.1.33 | - | -